ModelinRefCondition_ncam (SystemsBioinformatics/cbmpy): Vitamins and Cofactor Biosynthesis
Organism: an organism or community that the file does not name
4 reactions.
The model file names no subsystems; reactions are grouped by the subsystem or pathway that their identifiers have in BiGG, VMH, KEGG or MetaCyc, so a group may be only a fragment of its pathway.

1. cob(II)yrinic acid a,c-diamide reductase (CYRDAR)
   NADH + 2 Cob(II)yrinate a,c diamide → H+ + NAD+ + 2 Cob(I)yrinate a,c diamide  (cytosol)

2. phosphopantothenate-cysteine ligase (PPNCL), EC 6.3.2.5
   CTP + L-Cysteine + D-4'-Phosphopantothenate → H+ + Phosphate + CDP + N-((R)-4-Phosphopantothenoyl)-L-cysteine  (cytosol)

3. adenosylcobinamide-phosphate synthase (ADCPS2), EC 6.3.1.10
   ATP + Adenosyl cobyrinate hexaamide, Adenosylcobyric acid + D-1-Aminopropan-2-ol O-phosphate → ADP + H+ + Adenosyl cobinamide phosphate + Phosphate  (cytosol)

4. adenosylcobinamide-phosphate synthase (ADCPS1), EC 6.3.1.10
   ATP + Adenosyl cobyrinate hexaamide, Adenosylcobyric acid + 1-Aminopropan-2-ol → ADP + H+ + Phosphate + Adenosyl cobinamide  (cytosol)